Xylan Metabolism in an organism or community that the file does not name
Subsystem of SRR9219868.asm1 (Gibbons-Lab/2021_microbiome_course_data), a genome-scale metabolic model of an organism or community that the file does not name. It holds 4 reactions and 1 gene.
The model file names no subsystems; reactions are grouped by the subsystem or pathway that their identifiers have in BiGG, VMH, KEGG or MetaCyc, so a group may be only a fragment of its pathway.

- H2O + Xylan (4 backbone units, 1 glcur side chain) <=> D-Glucuronate + Xylotetraose in the cytosol. Alpha-glucuronidase, de-branching xylan, no gene assigned.
- 3 H2O + Xylotetraose <=> 4 D-Xylose in the cytosol. Exo-xylosidase, encoded by k141_48_17.
- 2 H2O + Xylotriose <=> 3 D-Xylose in the cytosol. Exo-xylosidase, encoded by k141_48_17.
- H2O + Xylobiose <=> 2 D-Xylose in the cytosol. Exo-xylosidase, encoded by k141_48_17.